Membrane Lipid Metabolism in Bacillus subtilis subsp. subtilis str. 168
Subsystem of iBsu1147R (tibbdc/ECMpy), a genome-scale metabolic model of Bacillus subtilis subsp. subtilis str. 168. It holds 16 reactions and 12 genes.
The model file names no subsystems; reactions are grouped by the subsystem or pathway that their identifiers have in BiGG, VMH, KEGG or MetaCyc, so a group may be only a fragment of its pathway.

- Acetyl-CoA + Butanoyl-CoA <=> 3-Oxohexanoyl-CoA + CoA in the cytosol. 3-ketoacyl-CoA thiolase (EC 2.3.1.16)|Acetyl-CoA acetyltransferase (EC 2.3.1.9);3-ketoacyl-CoA thiolase [isoleucine degradation] (EC 2.3.1.16)(BSU24170), encoded by fadA [BSU32830] or yhfS [BSU10350] or mmgA [BSU24170].
- (S)-Hydroxyhexanoyl-CoA + NAD+ <=> 3-Oxohexanoyl-CoA + H+ + NADH in the cytosol. 3-hydroxyacyl-CoA dehydrogenase (EC 1.1.1.35)|Enoyl-CoA hydratase [isoleucine degradation] (EC 4.2.1.17), encoded by fadN [BSU32840].
- Acyl-carrier protein + Acetyl-CoA <=> Acetyl-[acyl-carrier protein] + CoA in the cytosol. 3-oxoacyl-[acyl-carrier-protein] synthase III (EC 2.3.1.41);3-oxoacyl-[acyl-carrier-protein] synthase, KASIII (EC 2.3.1.41)(BSU11330);3-oxoacyl-[acyl-carrier-protein] synthase, KASII (EC 2.3.1.41)(BSU11340), encoded by (fabHA [BSU11330] and fabF [BSU11340]) or (fabHB [BSU10170] and fabF [BSU11340]).
- Acyl-carrier protein + Malonyl-CoA <=> CoA + Malonyl-[acyl-carrier protein] in the cytosol. Malonyl CoA-acyl carrier protein transacylase (EC 2.3.1.39), encoded by fabD [BSU15900].
- (S)-3-Hydroxybutanoyl-CoA + NAD+ <=> Acetoacetyl-CoA + H+ + NADH in the cytosol. 3-hydroxyacyl-CoA dehydrogenase (EC 1.1.1.35)|Enoyl-CoA hydratase [isoleucine degradation] (EC 4.2.1.17), encoded by fadN [BSU32840].
- (S)-3-Hydroxybutanoyl-CoA <=> Crotonoyl-CoA + H2O in the cytosol. Enoyl-CoA hydratase (EC 4.2.1.17);enoyl-CoA hydratase(BSU17160);enoyl-CoA hydratase(BSU09880), encoded by fadB [BSU28540] or pksH [BSU17160] or yhaR [BSU09880] or pksI [BSU17170].
- Acetyl-CoA + Octanoyl-CoA <=> 3-Oxodecanoyl-CoA + CoA in the cytosol. 3-ketoacyl-CoA thiolase (EC 2.3.1.16)|Acetyl-CoA acetyltransferase (EC 2.3.1.9);3-ketoacyl-CoA thiolase [isoleucine degradation] (EC 2.3.1.16)(BSU24170), encoded by fadA [BSU32830] or yhfS [BSU10350] or mmgA [BSU24170].
- (S)-Hydroxydecanoyl-CoA + NAD+ <=> 3-Oxodecanoyl-CoA + H+ + NADH in the cytosol. 3-hydroxyacyl-CoA dehydrogenase (EC 1.1.1.35)|Enoyl-CoA hydratase [isoleucine degradation] (EC 4.2.1.17), encoded by fadN [BSU32840].
- (S)-3-Hydroxyhexadecanoyl-CoA + NAD+ <=> 3-Oxopalmitoyl-CoA + H+ + NADH in the cytosol. 3-hydroxyacyl-CoA dehydrogenase (EC 1.1.1.35)|Enoyl-CoA hydratase [isoleucine degradation] (EC 4.2.1.17), encoded by fadN [BSU32840].
- (S)-3-Hydroxytetradecanoyl-CoA + NAD+ <=> 3-Oxotetradecanoyl-CoA + H+ + NADH in the cytosol. 3-hydroxyacyl-CoA dehydrogenase (EC 1.1.1.35)|Enoyl-CoA hydratase [isoleucine degradation] (EC 4.2.1.17), encoded by fadN [BSU32840].
- (S)-3-Hydroxytetradecanoyl-CoA <=> H2O + trans-Tetradec-2-enoyl-CoA in the cytosol. Enoyl-CoA hydratase (EC 4.2.1.17);enoyl-CoA hydratase(BSU17160);enoyl-CoA hydratase(BSU09880), encoded by fadB [BSU28540] or pksH [BSU17160] or yhaR [BSU09880] or pksI [BSU17170].
- (S)-3-Hydroxydodecanoyl-CoA + NAD+ <=> 3-Oxododecanoyl-CoA + H+ + NADH in the cytosol. 3-hydroxyacyl-CoA dehydrogenase (EC 1.1.1.35)|Enoyl-CoA hydratase [isoleucine degradation] (EC 4.2.1.17), encoded by fadN [BSU32840].
- (S)-Hydroxydecanoyl-CoA <=> trans-Dec-2-enoyl-CoA + H2O in the cytosol. Enoyl-CoA hydratase (EC 4.2.1.17);enoyl-CoA hydratase(BSU17160);enoyl-CoA hydratase(BSU09880), encoded by fadB [BSU28540] or pksH [BSU17160] or yhaR [BSU09880] or pksI [BSU17170].
- (S)-Hydroxyoctanoyl-CoA + NAD+ <=> 3-Oxooctanoyl-CoA + H+ + NADH in the cytosol. 3-hydroxyacyl-CoA dehydrogenase (EC 1.1.1.35)|Enoyl-CoA hydratase [isoleucine degradation] (EC 4.2.1.17), encoded by fadN [BSU32840].
- Acetyl-CoA + Hexanoyl-CoA <=> 3-Oxooctanoyl-CoA + CoA in the cytosol. 3-ketoacyl-CoA thiolase (EC 2.3.1.16)|Acetyl-CoA acetyltransferase (EC 2.3.1.9);3-ketoacyl-CoA thiolase [isoleucine degradation] (EC 2.3.1.16)(BSU24170), encoded by fadA [BSU32830] or yhfS [BSU10350] or mmgA [BSU24170].
- (S)-Hydroxyhexanoyl-CoA <=> H2O + trans-Hex-2-enoyl-CoA in the cytosol. Enoyl-CoA hydratase (EC 4.2.1.17);enoyl-CoA hydratase(BSU17160);enoyl-CoA hydratase(BSU09880), encoded by fadB [BSU28540] or pksH [BSU17160] or yhaR [BSU09880] or pksI [BSU17170].